Pathway: Cobalamin transport and metabolism - Agrobacterium pusense IRBG74
KEGG pathway rir04980
Organism: Agrobacterium pusense IRBG74 (Prokaryotes > Bacteria > Alphaproteobacteria > Agrobacterium)
The steps and any description are KEGG's general ones. This genome's genes are matched to them by orthology.
Only part of this genome's gene assignments is listed here.
Class: Organismal Systems > Digestive system

## Interactions and regulation (reference wiring, genes placed by orthology)
pduO activates Cob(II)alamin by binding.
Cobamide coenzyme activates mutA.

## Genes
metH (BN877_I2223): B12-dependent homocysteine-N5-methyltetrahydrofolate transmethylase [K00548; EC 2.1.1.13]
pduO (BN877_II0596): cob(I)yrinic acid a,c-diamide adenosyltransferase [K00798; EC 2.5.1.17]
mutA (BN877_II0585): methylmalonyl-CoA mutase [K01847; EC 5.4.99.2]
